One subsystem of Lactobacillus plantarum 16 (Tjmoutinho/Lactobacillus), a genome-scale metabolic model of Lactiplantibacillus plantarum 16: 3 reactions and 3 genes.
The model file names no subsystems; reactions are grouped by the subsystem or pathway that their identifiers have in BiGG, VMH, KEGG or MetaCyc, so a group may be only a fragment of its pathway.

- L-Glutamate <-> D-Glutamate in the cytosol. glutamate racemase (EC 5.1.1.3), encoded by 1327988_._3_._peg_._1842 or 1327988_._3_._peg_._1768.
- ATP + D-Glutamate + UDP-N-acetylmuramoyl-L-alanine -> ADP + Phosphate + H+ + UDP-N-acetylmuramoyl-L-alanyl-D-glutamate in the cytosol. UDP-N-acetylmuramoyl-L-alanine:D-glutamate ligase(ADP-forming) (EC 6.3.2.9), encoded by 1327988_._3_._peg_._1778.
- ATP + L-Alanine + UDP-MurNAc -> ADP + Phosphate + H+ + UDP-N-acetylmuramoyl-L-alanine in the cytosol. UDP-N-acetylmuramate:L-alanine ligase (ADP-forming) (EC 6.3.2.8), no gene assigned.

Genes: 1327988_._3_._peg_._1778, 1327988_._3_._peg_._1842, 1327988_._3_._peg_._1768

Subsystem: D-Glutamine and D-glutamate metabolism